One subsystem of GCA_003479805.1 (dienerlab/2026_strain_course), a genome-scale metabolic model of an organism or community that the file does not name: 7 reactions and 2 genes.

- 2-Oxoglutarate + L-Aspartate <-> L-Glutamate + Oxaloacetate in the cytosol. L-Aspartate:2-oxoglutarate aminotransferase (EC 2.6.1.1, 2.6.1.57, 2.6.1.27), encoded by QUHV01000001_1_231 or QUHV01000001_1_54. KEGG R00355; MetaNetX MNXR96079.
- 2-Oxoglutarate + L-Phenylalanine <-> L-Glutamate + Phenylpyruvate in the cytosol. L-Phenylalanine:2-oxoglutarate aminotransferase (EC 2.6.1.1, 2.6.1.57, 2.6.1.27), encoded by QUHV01000001_1_231 or QUHV01000001_1_54. MetaNetX MNXR102631.
- 2-Oxoglutarate + L-Tyrosine <-> L-Glutamate + p-hydroxyphenylpyruvate in the cytosol. L-Tyrosine:2-oxoglutarate aminotransferase (EC 2.6.1.1, 2.6.1.57, 2.6.1.27), encoded by QUHV01000001_1_231 or QUHV01000001_1_54. KEGG R00734; MetaNetX MNXR105000.
- 2-Oxoglutarate + L-Cysteine <-> L-Glutamate + Mercaptopyruvate in the cytosol. L-Cysteine:2-oxoglutarate aminotransferase (EC 2.6.1.1, 2.6.1.57, 2.6.1.27), encoded by QUHV01000001_1_231 or QUHV01000001_1_54. KEGG R00895, R00896; MetaNetX MNXR96990.
- 2-Oxoglutarate + L-Cysteate <-> L-Glutamate + 3-Sulfopyruvate in the cytosol. L-Cysteate:2-oxoglutarate aminotransferase (EC 2.6.1.1, 2.6.1.57, 2.6.1.27), encoded by QUHV01000001_1_231 or QUHV01000001_1_54. KEGG R02433; MetaNetX MNXR95161.
- 2-Oxoglutarate + 3-Sulfinoalanine <-> L-Glutamate + 3-Sulfinopyruvate in the cytosol. 3-Sulfino-L-alanine:2-oxoglutarate aminotransferase (EC 2.6.1.1, 2.6.1.57, 2.6.1.27), encoded by QUHV01000001_1_231 or QUHV01000001_1_54. KEGG R02619; MetaNetX MNXR107620.
- 2-Oxoglutarate + (2S,4R)-2-amino-4-hydroxypentanedioate <-> L-Glutamate + (2R)-2-hydroxy-4-oxopentanedioate in the cytosol. L-erythro-4-Hydroxyglutamate:2-oxoglutarate aminotransferase (EC 2.6.1.1, 2.6.1.57, 2.6.1.27), encoded by QUHV01000001_1_231 or QUHV01000001_1_54.

Subsystem: L-aspartate biosynthesis